Clostridium bifermentans ATCC 19299 (qBioTurin/EpiCell_CDifficile): Glycolysis/gluconeogenesis
Organism: Paraclostridium bifermentans ATCC 19299
31 reactions and 38 genes.

reaction | equation | compartment | EC | gene rule | PMID
6PHBG: 6-phospho-beta-glucosidase | Water + Salicin 6-phosphate -> 2-(Hydroxymethyl)phenol + D-Glucose 6-phosphate | cytosol | 3.2.1.86 | g.208271.CDS.2383 or g.208271.CDS.368 | -
G6PI: alpha-D-Glucose 6-phosphate ketol-isomerase | D-Glucose 6-phosphate <-> beta-D-glucose 6-phosphate | cytosol | 5.1.3.15, 5.3.1.9 | g.208271.CDS.2351 | -
G6PI3: beta-D-Glucose 6-phosphate ketol-isomerase | beta-D-glucose 6-phosphate <-> D-Fructose 6-phosphate | cytosol | 5.3.1.9 | g.208271.CDS.2351 | -
PFK: Phosphofructokinase | ATP + D-Fructose 6-phosphate -> ADP + D-Fructose 1,6-bisphosphate + proton | cytosol | 2.7.1.11 | g.208271.CDS.2038 or (g.208271.CDS.248 or g.208271.CDS.852) | -
FBA: Fructose-Bisphosphate Aldolase | D-Fructose 1,6-bisphosphate <-> Dihydroxyacetone phosphate + Glyceraldehyde 3-phosphate | cytosol | 4.1.2.13 | g.208271.CDS.413 | -
TPI: Triose-Phosphate Isomerase | Dihydroxyacetone phosphate <-> Glyceraldehyde 3-phosphate | cytosol | 5.3.1.1 | g.208271.CDS.2724 | -
GAPD: Glyceraldehyde-3-Phosphate Dehydrogenase | Glyceraldehyde 3-phosphate + Nicotinamide adenine dinucleotide + hydrogenphosphate <-> 3-Phospho-D-glyceroyl phosphate + proton + Nicotinamide adenine dinucleotide - reduced | cytosol | 1.2.1.12, 1.2.1.59 | g.208271.CDS.2540 or g.208271.CDS.1635 | -
DPGM: Diphosphoglyceromutase | 3-Phospho-D-glyceroyl phosphate <-> 2,3-bisphosphonato-D-glycerate(5-) + proton | cytosol | 5.4.2.4 | g.208271.CDS.2554 or g.208271.CDS.1132 | -
PGK: Phosphoglycerate Kinase | 3-Phospho-D-glycerate + ATP <-> 3-Phospho-D-glyceroyl phosphate + ADP | cytosol | 2.7.2.3 | g.208271.CDS.2091 or (g.208271.CDS.1553 or g.208271.CDS.711) | -
FBP: Fructose-Bisphosphatase | D-Fructose 1,6-bisphosphate + Water -> D-Fructose 6-phosphate + hydrogenphosphate | cytosol | 3.1.3.11 | g.208271.CDS.2030 or g.208271.CDS.1912 or g.208271.CDS.210 | -
PGI: Glucose-6-Phosphate Isomerase | D-Glucose 6-phosphate <-> D-Fructose 6-phosphate | cytosol | 5.3.1.9 | g.208271.CDS.2351 | -
PGMT: Phosphoglucomutase | D-Glucose 1-phosphate <-> D-Glucose 6-phosphate | cytosol | 5.4.2.2, 5.4.2.5, 5.4.2.8 | - | -
6PHBG2: Salicin 6 phosphate glucohydrolase | Water + Salicin 6-phosphate -> 2-(Hydroxymethyl)phenol + beta-D-glucose 6-phosphate | cytosol | - | (g.208271.CDS.2383 or g.208271.CDS.368) or (g.208271.CDS.368 or g.208271.CDS.2383) | -
AB6PGH: Arbutin 6-phosphate glucohydrolase | Arbutin 6-phosphate + Water -> D-Glucose 6-phosphate + Hydroquinone | cytosol | 3.2.1.86 | g.208271.CDS.2383 or g.208271.CDS.368 | -
AB6PGH2: Arbutin 6-phosphate glucohydrolase | Arbutin 6-phosphate + Water -> beta-D-glucose 6-phosphate + Hydroquinone | cytosol | - | (g.208271.CDS.368 or g.208271.CDS.2383) or (g.208271.CDS.368 or g.208271.CDS.2383) | -
ALCD2x: alcohol dehydrogenase (ethanol) | ethanol + Nicotinamide adenine dinucleotide <-> acetaldehyde + proton + Nicotinamide adenine dinucleotide - reduced | cytosol | 1.1.1.1, 1.1.1.71 | (g.208271.CDS.3301 or g.208271.CDS.1306 or g.208271.CDS.3314 or g.208271.CDS.758) or (g.208271.CDS.758 or g.208271.CDS.3314 or g.208271.CDS.1306 or g.208271.CDS.3301) | -
ALDD2x: Aldehyde Dehydrogenase (Acetaldehyde, NAD) | acetaldehyde + Water + Nicotinamide adenine dinucleotide -> acetate + 2 proton + Nicotinamide adenine dinucleotide - reduced | cytosol | 1.2.1.3, 1.2.1.5 | g.208271.CDS.787 | -
BGLA1: 6-phospho-beta-glucosidase | 6-Phospho-beta-D-glucosyl-(1,4)-D-glucose + Water -> D-Glucose 6-phosphate + D-glucose | cytosol | - | (g.208271.CDS.368 or g.208271.CDS.2383) or (g.208271.CDS.2383 or g.208271.CDS.368) | -
GALM1r: aldose 1-epimerase (glucose), reversible | beta D-glucose <-> D-glucose | cytosol | - | g.208271.CDS.2880 | -
HEX1: Hexokinase (D-Glucose:ATP) | ATP + D-glucose -> ADP + D-Glucose 6-phosphate + proton | cytosol | 2.7.1.1, 2.7.1.2 | g.208271.CDS.2320 | -
ENO: Enolase | D-Glycerate 2-phosphate <-> Water + Phosphoenolpyruvate | cytosol | 4.2.1.11 | g.208271.CDS.2747 | -
PYK: Pyruvate Kinase | ADP + proton + Phosphoenolpyruvate -> ATP + pyruvate | cytosol | 2.7.1.40 | g.208271.CDS.2656 or g.208271.CDS.2908 | -
LDH_L: L-Lactate Dehydrogenase | (S)-lactate + Nicotinamide adenine dinucleotide <-> proton + Nicotinamide adenine dinucleotide - reduced + pyruvate | cytosol | 1.1.1.27 | g.208271.CDS.2083 or g.208271.CDS.2083 | -
PPDK: Pyruvate,phosphate dikinase. | ATP + hydrogenphosphate + pyruvate -> AMP + proton + Phosphoenolpyruvate + Diphosphate | cytosol | 2.7.9.1 | g.208271.CDS.1431 | -
FRUK: fructose-1-phosphate kinase | ATP + D-Fructose 1-phosphate -> ADP + D-Fructose 1,6-bisphosphate + proton | cytosol | 2.7.1.56 | (g.208271.CDS.994 and g.208271.CDS.1482) or g.208271.CDS.2336 | -
GLGC: glucose-1-phosphate adenylyltransferase | ATP + D-Glucose 1-phosphate + proton -> ADP alpha-D-glucoside(2-) + Diphosphate | cytosol | 2.7.7.27 | g.208271.CDS.338 and g.208271.CDS.493 | -
HEXb: ATPD-glucose 6-phosphotransferase | ATP + beta D-glucose -> ADP + beta-D-glucose 6-phosphate + proton | cytosol | - | g.208271.CDS.2320 | -
PDHc: pyruvate dehydrogenase (dihydrolipoamide dehydrogenase) | dihydrolipoamide + Nicotinamide adenine dinucleotide -> proton + lipoamide + Nicotinamide adenine dinucleotide - reduced | cytosol | - | g.208271.CDS.965 | -
PEPCK: Phosphoenolpyruvate Carboxykinase (GTP) | GTP + Oxaloacetate -> carbon dioxide + GDP + Phosphoenolpyruvate | cytosol | - | g.208271.CDS.2829 | -
PFK_2: Phosphofructokinase | ATP + D-Tagatose 6-phosphate -> ADP + proton + D-Tagatose 1,6-biphosphate | cytosol | 2.7.1.11, 2.7.1.144, 2.7.1.56 | (g.208271.CDS.994 and g.208271.CDS.1482) or g.208271.CDS.2038 or (g.208271.CDS.852 or g.208271.CDS.248) or g.208271.CDS.2336 | -
PGM: Phosphoglycerate Mutase | D-Glycerate 2-phosphate <-> 3-Phospho-D-glycerate | cytosol | 5.4.2.1, 5.4.2.11, 5.4.2.12 | g.208271.CDS.2556 | -

Genes: g.208271.CDS.2383, g.208271.CDS.368, g.208271.CDS.3301, g.208271.CDS.1306, g.208271.CDS.3314, g.208271.CDS.758, g.208271.CDS.787, g.208271.CDS.2554, g.208271.CDS.1132, g.208271.CDS.2747, g.208271.CDS.413, g.208271.CDS.2030, g.208271.CDS.1912, g.208271.CDS.210, g.208271.CDS.994, g.208271.CDS.1482, g.208271.CDS.2336, g.208271.CDS.2351, g.208271.CDS.2880, g.208271.CDS.2540, g.208271.CDS.1635, g.208271.CDS.338, g.208271.CDS.493, g.208271.CDS.2320, g.208271.CDS.2083, g.208271.CDS.965, g.208271.CDS.2829, g.208271.CDS.2038, g.208271.CDS.248, g.208271.CDS.852, g.208271.CDS.2091, g.208271.CDS.1553, g.208271.CDS.711, g.208271.CDS.2556, g.208271.CDS.1431, g.208271.CDS.2656, g.208271.CDS.2908, g.208271.CDS.2724